One subsystem of NT5001 (franciscozorrilla/melanie_screen_GEMs), a genome-scale metabolic model of an organism or community that the file does not name: 120 reactions and 8 genes.
The model file names no subsystems; reactions are grouped by the subsystem or pathway that their identifiers have in BiGG, VMH, KEGG or MetaCyc, so a group may be only a fragment of its pathway.

1. Acyl-(acyl carrier protein):phosphate acyltransferase (C12:0)
   Dodecanoyl-ACP (n-C12:0ACP) + H+ + Phosphate -> Acyl carrier protein + Dodecanoly-phosphate (n-C12:0)  (cytosol)
   Genes: NZ_AP025240_1_1149

2. Acyl-phosphate:glycerol-3-phosphate acyltransferase (C12:0)
   Dodecanoly-phosphate (n-C12:0) + Glycerol 3-phosphate -> 1-dodecanoyl-sn-glycerol 3-phosphate + H+ + Phosphate  (cytosol)

3. 1-tetradecanoyl-sn-glycerol 3-phosphate O-acyltransferase (n-C12:0), EC 2.3.1.51
   1-dodecanoyl-sn-glycerol 3-phosphate + Dodecanoyl-ACP (n-C12:0ACP) -> Acyl carrier protein + 1,2-didodecanoyl-sn-glycerol 3-phosphate  (cytosol)
   Genes: NZ_AP025240_1_2157

4. CDP-diacylglycerol synthetase (n-C12:0), EC 2.7.7.41
   CTP + H+ + 1,2-didodecanoyl-sn-glycerol 3-phosphate -> CDP-1,2-didodecanoylglycerol + Diphosphate  (cytosol)
   Genes: NZ_AP025240_1_25

5. Phosphatidylglycerol synthase (n-C12:0), EC 2.7.8.5
   CDP-1,2-didodecanoylglycerol + Glycerol 3-phosphate -> CMP + H+ + Phosphatidylglycerophosphate (didodecanoyl, n-C12:0)  (cytosol)

6. Phosphatidylglycerol phosphate phosphatase (n-C14:0), EC 3.1.3.27
   H2O + Phosphatidylglycerophosphate (didodecanoyl, n-C12:0) -> Phosphatidylglycerol (didodecanoyl, n-C12:0) + Phosphate  (cytosol)
   Genes: NZ_AP025240_1_1336

7. Phosphatidylserine syntase (n-C12:0), EC 2.7.8.8
   CDP-1,2-didodecanoylglycerol + L-Serine -> CMP + H+ + Phosphatidylserine (didodecanoyl, n-C12:0)  (cytosol)
   Genes: NZ_AP025240_1_1861

8. Phosphatidylserine decarboxylase (n-C12:0), EC 4.1.1.65
   H+ + Phosphatidylserine (didodecanoyl, n-C12:0) -> CO2 + Phosphatidylethanolamine (didodecanoyl, n-C12:0)  (cytosol)
   Genes: NZ_AP025240_1_1862

9. Phosphatidate phosphatase (n-C12:0)
   H2O + 1,2-didodecanoyl-sn-glycerol 3-phosphate -> 1,2-Diacyl-sn-glycerol (didodecanoyl, n-C12:0) + Phosphate  (cytosol)
   Genes: NZ_AP025240_1_1336

10. Diacylglycerol kinase (n-C12:0)
   1,2-Diacyl-sn-glycerol (didodecanoyl, n-C12:0) + ATP -> ADP + H+ + 1,2-didodecanoyl-sn-glycerol 3-phosphate  (cytosol)
   Genes: NZ_AP025240_1_1336

11. Acyl-(acyl carrier protein):phosphate acyltransferase (C14:1)
   H+ + Phosphate + Cis-tetradec-7-enoyl-[acyl-carrier protein] (n-C14:1) -> Acyl carrier protein + Tetradecanoyl-phosphate (n-C14:1)  (cytosol)
   Genes: NZ_AP025240_1_1149

12. Acylphosphatase (C14:1)
   H2O + Tetradecanoyl-phosphate (n-C14:1) -> 2 H+ + Phosphate + Tetradecenoate (n-C14:1)  (cytosol)

13. Acyl-(acyl carrier protein):phosphate acyltransferase (C16:0)
   H+ + Palmitoyl-ACP (n-C16:0ACP) + Phosphate -> Acyl carrier protein + Hexadecanoyl-phosphate (n-C16:0)  (cytosol)
   Genes: NZ_AP025240_1_1149

14. Acyl-phosphate:glycerol-3-phosphate acyltransferase (C16:0)
   Glycerol 3-phosphate + Hexadecanoyl-phosphate (n-C16:0) -> 1-hexadecanoyl-sn-glycerol 3-phosphate + H+ + Phosphate  (cytosol)

15. 1-hexadecanoyl-sn-glycerol 3-phosphate O-acyltransferase (n-C16:0), EC 2.3.1.51
   1-hexadecanoyl-sn-glycerol 3-phosphate + Palmitoyl-ACP (n-C16:0ACP) -> Acyl carrier protein + 1,2-dihexadecanoyl-sn-glycerol 3-phosphate  (cytosol)
   Genes: NZ_AP025240_1_2157

16. CDP-diacylglycerol synthetase (n-C16:0), EC 2.7.7.41
   CTP + H+ + 1,2-dihexadecanoyl-sn-glycerol 3-phosphate -> CDP-1,2-dihexadecanoylglycerol + Diphosphate  (cytosol)
   Genes: NZ_AP025240_1_25

17. Phosphatidylglycerol synthase (n-C16:0), EC 2.7.8.5
   CDP-1,2-dihexadecanoylglycerol + Glycerol 3-phosphate -> CMP + H+ + Phosphatidylglycerophosphate (dihexadecanoyl, n-C16:0)  (cytosol)

18. Phosphatidylglycerol phosphate phosphatase (n-C16:0), EC 3.1.3.27
   H2O + Phosphatidylglycerophosphate (dihexadecanoyl, n-C16:0) -> Phosphatidylglycerol (dihexadecanoyl, n-C16:0) + Phosphate  (cytosol)
   Genes: NZ_AP025240_1_1336

19. Phosphatidylserine syntase (n-C16:0), EC 2.7.8.8
   CDP-1,2-dihexadecanoylglycerol + L-Serine -> CMP + H+ + Phosphatidylserine (dihexadecanoyl, n-C16:0)  (cytosol)
   Genes: NZ_AP025240_1_1861

20. Phosphatidylserine decarboxylase (n-C16:0), EC 4.1.1.65
   H+ + Phosphatidylserine (dihexadecanoyl, n-C16:0) -> CO2 + Phosphatidylethanolamine (dihexadecanoyl, n-C16:0)  (cytosol)
   Genes: NZ_AP025240_1_1862

21. Phosphatidate phosphatase (n-C16:0), EC 3.1.3.4
   H2O + 1,2-dihexadecanoyl-sn-glycerol 3-phosphate -> 1,2-Diacyl-sn-glycerol (dihexadecanoyl, n-C16:0) + Phosphate  (cytosol)
   Genes: NZ_AP025240_1_1336

22. Diacylglycerol kinase (n-C16:0), EC 2.7.1.107
   1,2-Diacyl-sn-glycerol (dihexadecanoyl, n-C16:0) + ATP -> ADP + H+ + 1,2-dihexadecanoyl-sn-glycerol 3-phosphate  (cytosol)
   Genes: NZ_AP025240_1_1336

23. Acyl-(acyl carrier protein):phosphate acyltransferase (C16:1)
   H+ + Cis-hexadec-9-enoyl-[acyl-carrier protein] (n-C16:1) + Phosphate -> Acyl carrier protein + Hexadecanoyl-phosphate (n-C16:1)  (cytosol)
   Genes: NZ_AP025240_1_1149

24. Acylphosphatase (C16:1)
   H2O + Hexadecanoyl-phosphate (n-C16:1) -> 2 H+ + Hexadecenoate (n-C16:1) + Phosphate  (cytosol)

25. Acyl-(acyl carrier protein):phosphate acyltransferase (C18:0)
   H+ + Octadecanoyl-ACP (n-C18:0ACP) + Phosphate -> Acyl carrier protein + Octadecanoyl-phosphate (n-C18:0)  (cytosol)
   Genes: NZ_AP025240_1_1149

26. Acyl-phosphate:glycerol-3-phosphate acyltransferase (C18:0)
   Glycerol 3-phosphate + Octadecanoyl-phosphate (n-C18:0) -> 1-octadecanoyl-sn-glycerol 3-phosphate + H+ + Phosphate  (cytosol)

27. 1-octadecanoyl-sn-glycerol 3-phosphate O-acyltransferase (n-C18:0), EC 2.3.1.51
   1-octadecanoyl-sn-glycerol 3-phosphate + Octadecanoyl-ACP (n-C18:0ACP) -> Acyl carrier protein + 1,2-dioctadecanoyl-sn-glycerol 3-phosphate  (cytosol)
   Genes: NZ_AP025240_1_2157

28. CDP-diacylglycerol synthetase (n-C18:0), EC 2.7.7.41
   CTP + H+ + 1,2-dioctadecanoyl-sn-glycerol 3-phosphate -> CDP-1,2-dioctadecanoylglycerol + Diphosphate  (cytosol)
   Genes: NZ_AP025240_1_25

29. Phosphatidylglycerol synthase (n-C18:0), EC 2.7.8.5
   CDP-1,2-dioctadecanoylglycerol + Glycerol 3-phosphate -> CMP + H+ + Phosphatidylglycerophosphate (dioctadecanoyl, n-C18:0)  (cytosol)

30. Phosphatidylglycerol phosphate phosphatase (n-C18:0), EC 3.1.3.27
   H2O + Phosphatidylglycerophosphate (dioctadecanoyl, n-C18:0) -> Phosphatidylglycerol (dioctadecanoyl, n-C18:0) + Phosphate  (cytosol)
   Genes: NZ_AP025240_1_1336

31. Phosphatidylserine syntase (n-C18:0), EC 2.7.8.8
   CDP-1,2-dioctadecanoylglycerol + L-Serine -> CMP + H+ + Phosphatidylserine (dioctadecanoyl, n-C18:0)  (cytosol)
   Genes: NZ_AP025240_1_1861

32. Phosphatidylserine decarboxylase (n-C18:0), EC 4.1.1.65
   H+ + Phosphatidylserine (dioctadecanoyl, n-C18:0) -> CO2 + Phosphatidylethanolamine (dioctadecanoyl, n-C18:0)  (cytosol)
   Genes: NZ_AP025240_1_1862

33. Phosphatidate phosphatase (n-C18:0)
   H2O + 1,2-dioctadecanoyl-sn-glycerol 3-phosphate -> 1,2-Diacyl-sn-glycerol (dioctadecanoyl, n-C18:0) + Phosphate  (cytosol)
   Genes: NZ_AP025240_1_1336

34. Diacylglycerol kinase (n-C18:0)
   1,2-Diacyl-sn-glycerol (dioctadecanoyl, n-C18:0) + ATP -> ADP + H+ + 1,2-dioctadecanoyl-sn-glycerol 3-phosphate  (cytosol)
   Genes: NZ_AP025240_1_1336

35. Acyl-(acyl carrier protein):phosphate acyltransferase (C18:1)
   H+ + Cis-octadec-11-enoyl-[acyl-carrier protein] (n-C18:1) + Phosphate -> Acyl carrier protein + Octadecanoyl-phosphate (n-C18:1)  (cytosol)
   Genes: NZ_AP025240_1_1149

36. Acylphosphatase (C18:1)
   H2O + Octadecanoyl-phosphate (n-C18:1) -> 2 H+ + Octadecenoate (n-C18:1) + Phosphate  (cytosol)

37. Lysophospholipase L2 (2-acylglycerophosphoethanolamine, n-C12:0)
   2-Acyl-sn-glycero-3-phosphoethanolamine (n-C12:0) + H2O -> Dodecanoate (n-C12:0) + Sn-Glycero-3-phosphoethanolamine + H+  (cytosol)

38. Glycerophosphodiester phosphodiesterase (Glycerophosphoethanolamine), EC 3.1.4.46
   Sn-Glycero-3-phosphoethanolamine + H2O -> Ethanolamine + Glycerol 3-phosphate + H+  (cytosol)
   Genes: NZ_AP025240_1_941

39. Glycerol-3-phosphate acyltransferase (C12:0), EC 2.3.1.15
   Dodecanoyl-ACP (n-C12:0ACP) + Glycerol 3-phosphate -> 1-dodecanoyl-sn-glycerol 3-phosphate + Acyl carrier protein  (cytosol)
   Genes: NZ_AP025240_1_1149

40. Glycerol-3-phosphate acyltransferase (C14:0), EC 2.3.1.15
   Glycerol 3-phosphate + Myristoyl-ACP (n-C14:0ACP) -> 1-tetradecanoyl-sn-glycerol 3-phosphate + Acyl carrier protein  (cytosol)
   Genes: NZ_AP025240_1_1149

41. 1-tetradecanoyl-sn-glycerol 3-phosphate O-acyltransferase (n-C14:0), EC 2.3.1.51
   1-tetradecanoyl-sn-glycerol 3-phosphate + Myristoyl-ACP (n-C14:0ACP) -> Acyl carrier protein + 1,2-ditetradecanoyl-sn-glycerol 3-phosphate  (cytosol)
   Genes: NZ_AP025240_1_2157

42. CDP-diacylglycerol synthetase (n-C14:0), EC 2.7.7.41
   CTP + H+ + 1,2-ditetradecanoyl-sn-glycerol 3-phosphate -> CDP-1,2-ditetradecanoylglycerol + Diphosphate  (cytosol)
   Genes: NZ_AP025240_1_25

43. Phosphatidylglycerol synthase (n-C14:0)
   CDP-1,2-ditetradecanoylglycerol + Glycerol 3-phosphate -> CMP + H+ + Phosphatidylglycerophosphate (ditetradecanoyl, n-C14:0)  (cytosol)

44. Phosphatidylglycerol phosphate phosphatase (n-C14:0)
   H2O + Phosphatidylglycerophosphate (ditetradecanoyl, n-C14:0) -> Phosphatidylglycerol (ditetradecanoyl, n-C14:0) + Phosphate  (cytosol)
   Genes: NZ_AP025240_1_1336

45. Phosphatidylserine syntase (n-C14:0)
   CDP-1,2-ditetradecanoylglycerol + L-Serine -> CMP + H+ + Phosphatidylserine (ditetradecanoyl, n-C14:0)  (cytosol)
   Genes: NZ_AP025240_1_1861

46. Phosphatidylserine decarboxylase (n-C14:0)
   H+ + Phosphatidylserine (ditetradecanoyl, n-C14:0) -> CO2 + Phosphatidylethanolamine (ditetradecanoyl, n-C14:0)  (cytosol)
   Genes: NZ_AP025240_1_1862

47. Phosphatidate phosphatase (n-C14:0)
   H2O + 1,2-ditetradecanoyl-sn-glycerol 3-phosphate -> 1,2-Diacyl-sn-glycerol (ditetradecanoyl, n-C14:0) + Phosphate  (cytosol)
   Genes: NZ_AP025240_1_1336

48. Diacylglycerol kinase (n-C14:0)
   1,2-Diacyl-sn-glycerol (ditetradecanoyl, n-C14:0) + ATP -> ADP + H+ + 1,2-ditetradecanoyl-sn-glycerol 3-phosphate  (cytosol)
   Genes: NZ_AP025240_1_1336

49. Glycerol-3-phosphate acyltransferase (C14:1), EC 2.3.1.15
   Glycerol 3-phosphate + Cis-tetradec-7-enoyl-[acyl-carrier protein] (n-C14:1) -> 1-tetradec-7-enoyl-sn-glycerol 3-phosphate + Acyl carrier protein  (cytosol)
   Genes: NZ_AP025240_1_1149

50. 1-tetradec-7-enoyl-sn-glycerol 3-phosphate O-acyltransferase (n-C14:1), EC 2.3.1.51
   1-tetradec-7-enoyl-sn-glycerol 3-phosphate + Cis-tetradec-7-enoyl-[acyl-carrier protein] (n-C14:1) -> Acyl carrier protein + 1,2-ditetradec-7-enoyl-sn-glycerol 3-phosphate  (cytosol)
   Genes: NZ_AP025240_1_2157

51. CDP-diacylglycerol synthetase (n-C14:1), EC 2.7.7.41
   CTP + H+ + 1,2-ditetradec-7-enoyl-sn-glycerol 3-phosphate -> CDP-1,2-ditetradec-7-enoylglycerol + Diphosphate  (cytosol)

52. Phosphatidylglycerol synthase (n-C14:1)
   CDP-1,2-ditetradec-7-enoylglycerol + Glycerol 3-phosphate -> CMP + H+ + Phosphatidylglycerophosphate (ditetradec-7-enoyl, n-C14:1)  (cytosol)

53. Phosphatidylglycerol phosphate phosphatase (n-C14:1)
   H2O + Phosphatidylglycerophosphate (ditetradec-7-enoyl, n-C14:1) -> Phosphatidylglycerol (ditetradec-7-enoyl, n-C14:1) + Phosphate  (cytosol)
   Genes: NZ_AP025240_1_1336

54. Phosphatidylserine syntase (n-C14:1)
   CDP-1,2-ditetradec-7-enoylglycerol + L-Serine -> CMP + H+ + Phosphatidylserine (ditetradec-7-enoyl, n-C14:1)  (cytosol)
   Genes: NZ_AP025240_1_1861

55. Phosphatidylserine decarboxylase (n-C14:1)
   H+ + Phosphatidylserine (ditetradec-7-enoyl, n-C14:1) -> CO2 + Phosphatidylethanolamine (ditetradec-7-enoyl, n-C14:1)  (cytosol)
   Genes: NZ_AP025240_1_1862

56. Phosphatidate phosphatase (n-C14:1)
   H2O + 1,2-ditetradec-7-enoyl-sn-glycerol 3-phosphate -> 1,2-Diacyl-sn-glycerol (ditetradec-7-enoyl, n-C14:1) + Phosphate  (cytosol)
   Genes: NZ_AP025240_1_1336

57. Diacylglycerol kinase (n-C14:1)
   1,2-Diacyl-sn-glycerol (ditetradec-7-enoyl, n-C14:1) + ATP -> ADP + H+ + 1,2-ditetradec-7-enoyl-sn-glycerol 3-phosphate  (cytosol)
   Genes: NZ_AP025240_1_1336

58. Glycerol-3-phosphate acyltransferase (C16:0), EC 2.3.1.15
   Glycerol 3-phosphate + Palmitoyl-ACP (n-C16:0ACP) -> 1-hexadecanoyl-sn-glycerol 3-phosphate + Acyl carrier protein  (cytosol)
   Genes: NZ_AP025240_1_1149

59. Glycerol-3-phosphate acyltransferase (C16:1), EC 2.3.1.15
   Glycerol 3-phosphate + Cis-hexadec-9-enoyl-[acyl-carrier protein] (n-C16:1) -> 1-hexadec-9-enoyl-sn-glycerol 3-phosphate + Acyl carrier protein  (cytosol)
   Genes: NZ_AP025240_1_1149

60. 1-hexadec-7-enoyl-sn-glycerol 3-phosphate O-acyltransferase (n-C16:1), EC 2.3.1.51
   1-hexadec-9-enoyl-sn-glycerol 3-phosphate + Cis-hexadec-9-enoyl-[acyl-carrier protein] (n-C16:1) -> Acyl carrier protein + 1,2-dihexadec-9-enoyl-sn-glycerol 3-phosphate  (cytosol)
   Genes: NZ_AP025240_1_2157

61. CDP-diacylglycerol synthetase (n-C16:1), EC 2.7.7.41
   CTP + H+ + 1,2-dihexadec-9-enoyl-sn-glycerol 3-phosphate -> CDP-1,2-dihexadec-9-enoylglycerol + Diphosphate  (cytosol)
   Genes: NZ_AP025240_1_25

62. Phosphatidylglycerol synthase (n-C16:1), EC 2.7.8.5
   CDP-1,2-dihexadec-9-enoylglycerol + Glycerol 3-phosphate -> CMP + H+ + Phosphatidylglycerophosphate (dihexadec-9-enoyl, n-C16:1)  (cytosol)

63. Phosphatidylglycerol phosphate phosphatase (n-C16:1), EC 3.1.3.27
   H2O + Phosphatidylglycerophosphate (dihexadec-9-enoyl, n-C16:1) -> Phosphatidylglycerol (dihexadec-9-enoyl, n-C16:1) + Phosphate  (cytosol)
   Genes: NZ_AP025240_1_1336

64. Phosphatidylserine syntase (n-C16:1), EC 2.7.8.8
   CDP-1,2-dihexadec-9-enoylglycerol + L-Serine -> CMP + H+ + Phosphatidylserine (dihexadec-9-enoyl, n-C16:1)  (cytosol)
   Genes: NZ_AP025240_1_1861

65. Phosphatidylserine decarboxylase (n-C16:1), EC 4.1.1.65
   H+ + Phosphatidylserine (dihexadec-9-enoyl, n-C16:1) -> CO2 + Phosphatidylethanolamine (dihexadec-9enoyl, n-C16:1)  (cytosol)
   Genes: NZ_AP025240_1_1862

66. Phosphatidate phosphatase (n-C16:1)
   H2O + 1,2-dihexadec-9-enoyl-sn-glycerol 3-phosphate -> 1,2-Diacyl-sn-glycerol (dihexadec-9-enoyl, n-C16:1) + Phosphate  (cytosol)
   Genes: NZ_AP025240_1_1336

67. Diacylglycerol kinase (n-C16:1)
   1,2-Diacyl-sn-glycerol (dihexadec-9-enoyl, n-C16:1) + ATP -> ADP + H+ + 1,2-dihexadec-9-enoyl-sn-glycerol 3-phosphate  (cytosol)
   Genes: NZ_AP025240_1_1336

68. Glycerol-3-phosphate acyltransferase (C18:0), EC 2.3.1.15
   Glycerol 3-phosphate + Octadecanoyl-ACP (n-C18:0ACP) -> 1-octadecanoyl-sn-glycerol 3-phosphate + Acyl carrier protein  (cytosol)
   Genes: NZ_AP025240_1_1149

69. Glycerol-3-phosphate acyltransferase (C18:1), EC 2.3.1.15
   Glycerol 3-phosphate + Cis-octadec-11-enoyl-[acyl-carrier protein] (n-C18:1) -> 1-octadec-11-enoyl-sn-glycerol 3-phosphate + Acyl carrier protein  (cytosol)
   Genes: NZ_AP025240_1_1149

70. 1-octadec-7-enoyl-sn-glycerol 3-phosphate O-acyltransferase (n-C18:1), EC 2.3.1.51
   1-octadec-11-enoyl-sn-glycerol 3-phosphate + Cis-octadec-11-enoyl-[acyl-carrier protein] (n-C18:1) -> Acyl carrier protein + 1,2-dioctadec-11-enoyl-sn-glycerol 3-phosphate  (cytosol)
   Genes: NZ_AP025240_1_2157

71. CDP-diacylglycerol synthetase (n-C18:1), EC 2.7.7.41
   CTP + H+ + 1,2-dioctadec-11-enoyl-sn-glycerol 3-phosphate -> CDP-1,2-dioctadec-11-enoylglycerol + Diphosphate  (cytosol)
   Genes: NZ_AP025240_1_25

72. Phosphatidylglycerol synthase (n-C18:1), EC 2.7.8.5
   CDP-1,2-dioctadec-11-enoylglycerol + Glycerol 3-phosphate -> CMP + H+ + Phosphatidylglycerophosphate (dioctadec-11-enoyl, n-C18:1)  (cytosol)

73. Phosphatidylglycerol phosphate phosphatase (n-C18:1), EC 3.1.3.27
   H2O + Phosphatidylglycerophosphate (dioctadec-11-enoyl, n-C18:1) -> Phosphatidylglycerol (dioctadec-11-enoyl, n-C18:1) + Phosphate  (cytosol)
   Genes: NZ_AP025240_1_1336

74. Phosphatidylserine syntase (n-C18:1), EC 2.7.8.8
   CDP-1,2-dioctadec-11-enoylglycerol + L-Serine -> CMP + H+ + Phosphatidylserine (dioctadec-11-enoyl, n-C18:1)  (cytosol)
   Genes: NZ_AP025240_1_1861

75. Phosphatidylserine decarboxylase (n-C18:1), EC 4.1.1.65
   H+ + Phosphatidylserine (dioctadec-11-enoyl, n-C18:1) -> CO2 + Phosphatidylethanolamine (dioctadec-11-enoyl, n-C18:1)  (cytosol)
   Genes: NZ_AP025240_1_1862

76. Phosphatidate phosphatase (n-C18:1)
   H2O + 1,2-dioctadec-11-enoyl-sn-glycerol 3-phosphate -> 1,2-Diacyl-sn-glycerol (dioctadec-11-enoyl, n-C18:1) + Phosphate  (cytosol)
   Genes: NZ_AP025240_1_1336

77. Diacylglycerol kinase (n-C18:1)
   1,2-Diacyl-sn-glycerol (dioctadec-11-enoyl, n-C18:1) + ATP -> ADP + H+ + 1,2-dioctadec-11-enoyl-sn-glycerol 3-phosphate  (cytosol)
   Genes: NZ_AP025240_1_1336

78. Glycerol-3-phosphate dehydrogenase (NAD), EC 1.1.1.94
   Glycerol 3-phosphate + Nicotinamide adenine dinucleotide <-> Dihydroxyacetone phosphate + H+ + Nicotinamide adenine dinucleotide - reduced  (cytosol)
   Genes: NZ_AP025240_1_4063

79. Lysophospholipase L2 (2-acylglycerophosphoethanolamine, n-C14:0)
   2-Acyl-sn-glycero-3-phosphoethanolamine (n-C14:0) + H2O -> Sn-Glycero-3-phosphoethanolamine + H+ + Tetradecanoate (n-C14:0)  (cytosol)

80. Lysophospholipase L2 (2-acylglycerophosphoethanolamine, n-C14:1)
   2-Acyl-sn-glycero-3-phosphoethanolamine (n-C14:1) + H2O -> Sn-Glycero-3-phosphoethanolamine + H+ + Tetradecenoate (n-C14:1)  (cytosol)

81. Lysophospholipase L2 (2-acylglycerophosphoglycerol, n-C12:0)
   2-Acyl-sn-glycero-3-phosphoglycerol (n-C12:0) + H2O -> Dodecanoate (n-C12:0) + Glycerophosphoglycerol + H+  (cytosol)

82. Glycerophosphodiester phosphodiesterase (Glycerophosphoglycerol), EC 3.1.4.46
   Glycerophosphoglycerol + H2O -> Glycerol + Glycerol 3-phosphate + H+  (cytosol)
   Genes: NZ_AP025240_1_941

83. Lysophospholipase L2 (2-acylglycerophosphoglycerol, n-C14:0)
   2-Acyl-sn-glycero-3-phosphoglycerol (n-C14:0) + H2O -> Glycerophosphoglycerol + H+ + Tetradecanoate (n-C14:0)  (cytosol)

84. Phosphatidate phosphatase (periplasmic, n-C12:0)
   H2O + 1,2-didodecanoyl-sn-glycerol 3-phosphate -> 1,2-Diacyl-sn-glycerol (didodecanoyl, n-C12:0) + Phosphate  (periplasm)
   Genes: NZ_AP025240_1_1336

85. Phosphatidate phosphatase (periplasmic, n-C14:0)
   H2O + 1,2-ditetradecanoyl-sn-glycerol 3-phosphate -> 1,2-Diacyl-sn-glycerol (ditetradecanoyl, n-C14:0) + Phosphate  (periplasm)
   Genes: NZ_AP025240_1_1336

86. Phosphatidate phosphatase (periplasmic, n-C16:0), EC 3.1.3.4
   H2O + 1,2-dihexadecanoyl-sn-glycerol 3-phosphate -> 1,2-Diacyl-sn-glycerol (dihexadecanoyl, n-C16:0) + Phosphate  (periplasm)
   Genes: NZ_AP025240_1_1336

87. Phosphatidate phosphatase (periplasmic, n-C16:1)
   H2O + 1,2-dihexadec-9-enoyl-sn-glycerol 3-phosphate -> 1,2-Diacyl-sn-glycerol (dihexadec-9-enoyl, n-C16:1) + Phosphate  (periplasm)
   Genes: NZ_AP025240_1_1336

88. Phosphatidate phosphatase (periplasmic, n-C18:0)
   H2O + 1,2-dioctadecanoyl-sn-glycerol 3-phosphate -> 1,2-Diacyl-sn-glycerol (dioctadecanoyl, n-C18:0) + Phosphate  (periplasm)
   Genes: NZ_AP025240_1_1336

89. Phosphatidate phosphatase (periplasmic, n-C18:1)
   H2O + 1,2-dioctadec-11-enoyl-sn-glycerol 3-phosphate -> 1,2-Diacyl-sn-glycerol (dioctadec-11-enoyl, n-C18:1) + Phosphate  (periplasm)
   Genes: NZ_AP025240_1_1336

90. Phosphatidylglycerol phosphate phosphatase (periplasm, n-C14:0), EC 3.1.3.27
   H2O + Phosphatidylglycerophosphate (didodecanoyl, n-C12:0) -> Phosphatidylglycerol (didodecanoyl, n-C12:0) + Phosphate  (periplasm)
   Genes: NZ_AP025240_1_1336

91. Phospholipase A1 (phosphatidylglycerol, n-C12:0) (periplasm)
   H2O + Phosphatidylglycerol (didodecanoyl, n-C12:0) -> 2-Acyl-sn-glycero-3-phosphoglycerol (n-C12:0) + Dodecanoate (n-C12:0) + H+  (periplasm)

92. Phospholipase A2 (phosphatidylglycerol, n-C12:0) (periplasm)
   H2O + Phosphatidylglycerol (didodecanoyl, n-C12:0) -> 1-Acyl-sn-glycero-3-phosphoglycerol (n-C12:0) + Dodecanoate (n-C12:0) + H+  (periplasm)

93. Lysophospholipase L1 (2-acylglycerophosphoglycerol, n-C12:0) (periplasm)
   1-Acyl-sn-glycero-3-phosphoglycerol (n-C12:0) + H2O -> Dodecanoate (n-C12:0) + Glycerophosphoglycerol + H+  (periplasm)

94. Phosphatidylglycerol phosphate phosphatase (periplasm, n-C14:0)
   H2O + Phosphatidylglycerophosphate (ditetradecanoyl, n-C14:0) -> Phosphatidylglycerol (ditetradecanoyl, n-C14:0) + Phosphate  (periplasm)
   Genes: NZ_AP025240_1_1336

95. Phospholipase A1 (phosphatidylglycerol, n-C14:0) (periplasm)
   H2O + Phosphatidylglycerol (ditetradecanoyl, n-C14:0) -> 2-Acyl-sn-glycero-3-phosphoglycerol (n-C14:0) + H+ + Tetradecanoate (n-C14:0)  (periplasm)

96. Phospholipase A2 (phosphatidylglycerol, n-C14:0) (periplasm)
   H2O + Phosphatidylglycerol (ditetradecanoyl, n-C14:0) -> 1-Acyl-sn-glycero-3-phosphoglycerol (n-C14:0) + H+ + Tetradecanoate (n-C14:0)  (periplasm)

97. Lysophospholipase L1 (2-acylglycerophosphoglycerol, n-C14:0) (periplasm)
   1-Acyl-sn-glycero-3-phosphoglycerol (n-C14:0) + H2O -> Glycerophosphoglycerol + H+ + Tetradecanoate (n-C14:0)  (periplasm)

98. Phosphatidylglycerol phosphate phosphatase (periplasm, n-C14:1)
   H2O + Phosphatidylglycerophosphate (ditetradec-7-enoyl, n-C14:1) -> Phosphatidylglycerol (ditetradec-7-enoyl, n-C14:1) + Phosphate  (periplasm)
   Genes: NZ_AP025240_1_1336

99. Cardiolipin synthase (periplasmic, n-C14:1)
   2 Phosphatidylglycerol (ditetradec-7-enoyl, n-C14:1) <-> Cardiolipin (tetratetradec-7-enoyl, n-C14:1) + Glycerol  (periplasm)

100. Cardiolipin hydrolase (periplasm, n-C14:1)
   Cardiolipin (tetratetradec-7-enoyl, n-C14:1) + H2O -> H+ + 1,2-ditetradec-7-enoyl-sn-glycerol 3-phosphate + Phosphatidylglycerol (ditetradec-7-enoyl, n-C14:1)  (periplasm)

101. Phosphatidate phosphatase (periplasmic, n-C14:1)
   H2O + 1,2-ditetradec-7-enoyl-sn-glycerol 3-phosphate -> 1,2-Diacyl-sn-glycerol (ditetradec-7-enoyl, n-C14:1) + Phosphate  (periplasm)
   Genes: NZ_AP025240_1_1336

102. Phosphatidylglycerol phosphate phosphatase (periplasm, n-C16:0), EC 3.1.3.27
   H2O + Phosphatidylglycerophosphate (dihexadecanoyl, n-C16:0) -> Phosphatidylglycerol (dihexadecanoyl, n-C16:0) + Phosphate  (periplasm)
   Genes: NZ_AP025240_1_1336

103. Phospholipase A2 (phosphatidylglycerol, n-C16:0) (periplasm)
   H2O + Phosphatidylglycerol (dihexadecanoyl, n-C16:0) -> 1-Acyl-sn-glycero-3-phosphoglycerol (n-C16:0) + H+ + Hexadecanoate (n-C16:0)  (periplasm)

104. Lysophospholipase L1 (2-acylglycerophosphoglycerol, n-C16:0) (periplasm)
   1-Acyl-sn-glycero-3-phosphoglycerol (n-C16:0) + H2O -> Glycerophosphoglycerol + H+ + Hexadecanoate (n-C16:0)  (periplasm)

105. Phosphatidylglycerol phosphate phosphatase (periplasm, n-C16:1), EC 3.1.3.27
   H2O + Phosphatidylglycerophosphate (dihexadec-9-enoyl, n-C16:1) -> Phosphatidylglycerol (dihexadec-9-enoyl, n-C16:1) + Phosphate  (periplasm)
   Genes: NZ_AP025240_1_1336

106. Phospholipase A2 (phosphatidylglycerol, n-C16:1) (periplasm)
   H2O + Phosphatidylglycerol (dihexadec-9-enoyl, n-C16:1) -> 1-Acyl-sn-glycero-3-phosphoglycerol (n-C16:1) + H+ + Hexadecenoate (n-C16:1)  (periplasm)

107. Lysophospholipase L1 (2-acylglycerophosphoglycerol, n-C16:1) (periplasm)
   1-Acyl-sn-glycero-3-phosphoglycerol (n-C16:1) + H2O -> Glycerophosphoglycerol + H+ + Hexadecenoate (n-C16:1)  (periplasm)

108. Phosphatidylglycerol phosphate phosphatase (periplasm, n-C18:0), EC 3.1.3.27
   H2O + Phosphatidylglycerophosphate (dioctadecanoyl, n-C18:0) -> Phosphatidylglycerol (dioctadecanoyl, n-C18:0) + Phosphate  (periplasm)
   Genes: NZ_AP025240_1_1336

109. Phospholipase A2 (phosphatidylglycerol, n-C18:0) (periplasm)
   H2O + Phosphatidylglycerol (dioctadecanoyl, n-C18:0) -> 1-Acyl-sn-glycero-3-phosphoglycerol (n-C18:0) + H+ + Octadecanoate (n-C18:0)  (periplasm)

110. Lysophospholipase L1 (2-acylglycerophosphoglycerol, n-C18:0) (periplasm)
   1-Acyl-sn-glycero-3-phosphoglycerol (n-C18:0) + H2O -> Glycerophosphoglycerol + H+ + Octadecanoate (n-C18:0)  (periplasm)

111. Phosphatidylglycerol phosphate phosphatase (periplasm, n-C18:1), EC 3.1.3.27
   H2O + Phosphatidylglycerophosphate (dioctadec-11-enoyl, n-C18:1) -> Phosphatidylglycerol (dioctadec-11-enoyl, n-C18:1) + Phosphate  (periplasm)
   Genes: NZ_AP025240_1_1336

112. Phospholipase A2 (phosphatidylglycerol, n-C18:1) (periplasm)
   H2O + Phosphatidylglycerol (dioctadec-11-enoyl, n-C18:1) -> 1-Acyl-sn-glycero-3-phosphoglycerol (n-C18:1) + H+ + Octadecenoate (n-C18:1)  (periplasm)

113. Lysophospholipase L1 (2-acylglycerophosphoglycerol, n-C18:1) (periplasm)
   1-Acyl-sn-glycero-3-phosphoglycerol (n-C18:1) + H2O -> Glycerophosphoglycerol + H+ + Octadecenoate (n-C18:1)  (periplasm)

114. Phospholipase A1 (phosphatidylethanolamine, n-C12:0) (periplasm)
   H2O + Phosphatidylethanolamine (didodecanoyl, n-C12:0) -> 2-Acyl-sn-glycero-3-phosphoethanolamine (n-C12:0) + Dodecanoate (n-C12:0) + H+  (periplasm)

115. Phospholipase A1 (phosphatidylethanolamine, n-C14:0) (periplasm)
   H2O + Phosphatidylethanolamine (ditetradecanoyl, n-C14:0) -> 2-Acyl-sn-glycero-3-phosphoethanolamine (n-C14:0) + H+ + Tetradecanoate (n-C14:0)  (periplasm)

116. Phospholipase A1 (phosphatidylethanolamine, n-C14:1) (periplasm)
   H2O + Phosphatidylethanolamine (ditetradec-7-enoyl, n-C14:1) -> 2-Acyl-sn-glycero-3-phosphoethanolamine (n-C14:1) + H+ + Tetradecenoate (n-C14:1)  (periplasm)

117. Phospholipase A2 (phosphatidylethanolamine, n-C16:0) (periplasm)
   H2O + Phosphatidylethanolamine (dihexadecanoyl, n-C16:0) -> 1-Acyl-sn-glycero-3-phosphoethanolamine (n-C16:0) + H+ + Hexadecanoate (n-C16:0)  (periplasm)

118. Lysophospholipase L1 (2-acylglycerophosphoethanolamine, n-C16:0) (periplasm)
   1-Acyl-sn-glycero-3-phosphoethanolamine (n-C16:0) + H2O -> Sn-Glycero-3-phosphoethanolamine + H+ + Hexadecanoate (n-C16:0)  (periplasm)

119. Phospholipase A2 (phosphatidylethanolamine, n-C18:0) (periplasm)
   H2O + Phosphatidylethanolamine (dioctadecanoyl, n-C18:0) -> 1-Acyl-sn-glycero-3-phosphoethanolamine (n-C18:0) + H+ + Octadecanoate (n-C18:0)  (periplasm)

120. Lysophospholipase L1 (2-acylglycerophosphoethanolamine, n-C18:0) (periplasm)
   1-Acyl-sn-glycero-3-phosphoethanolamine (n-C18:0) + H2O -> Sn-Glycero-3-phosphoethanolamine + H+ + Octadecanoate (n-C18:0)  (periplasm)

Genes: NZ_AP025240_1_1149, NZ_AP025240_1_2157, NZ_AP025240_1_1336, NZ_AP025240_1_25, NZ_AP025240_1_4063, NZ_AP025240_1_941, NZ_AP025240_1_1862, NZ_AP025240_1_1861

Subsystem: Glycerophospholipid metabolism